One subsystem of reduced_model_ZeLa_P6_Bio144 (LewisLabUCSD/iCHO3K), a genome-scale metabolic model of an organism or community that the file does not name: 38 reactions and 40 genes.

reaction | equation | compartment | EC | gene rule | PMID
3,4-Dihydroxyphenylethyleneglycol:NAD+ oxidoreductase | H+ + NADH + 3,4-dihydroxymandelaldehyde ⇌ NAD+ + 3,4-dihydroxyphenylethyleneglycol | cytosol | 1.1.1.1 | LOC100760081 or LOC100767633 or Adh5 or LOC100759594 or LOC100767061 or Adh7 | -
3,4-Dihydroxymandelaldehyde:NADP+ oxidoreductase | h2o + NADP+ + 3,4-dihydroxymandelaldehyde ⇌ 2 H+ + NADPH + 3,4-dihydroxymandelate | cytosol | 1.2.1.5 | Aldh3b2 or LOC100755596 or LOC100756470 or LOC100757371 | -
Gamma-Glutamyltransferase | h2o + 5-s-glutathionyl-l-dopa ⇌ l-glutamate(1-) + 5-s-cysteinylglycine dopa | extracellular space | - | Ggt5 | -
Methylamine oxidase | h2o + o2 + methylamine → ammonium + hydrogen peroxide + formaldehyde | cytosol | 1.4.3.21, 1.4.3.6 | Aoc3 or LOC100763954 or Aoc2 or LOC100771382 | -
formaldehyde dehydrogenase | NAD+ + reduced glutathione + formaldehyde ⇌ H+ + NADH + s-formylglutathione | cytosol | 1.1.1.284, 1.2.1.1 | Adh5 | -
S-Formylglutathione hydralase | h2o + s-formylglutathione → H+ + reduced glutathione + formate | cytosol | - | Esd | -
RE1916 | reduced glutathione + l-dopaquinone ⇌ 5-s-glutathionyl-l-dopa | cytosol | - | LOC100750644 | -
RE2296 | reduced glutathione + dopamine o-quinone ⇌ 5-s-glutathionyl-dopamine | cytosol | - | LOC100750644 | -
noradrenaline N-methyltransferase | s-adenosyl-l-methionine + norepinephrine → H+ + s-adenosyl-l-homocysteine + adrenaline | cytosol | 2.1.1.28 | Pnmt | -
S-Adenosyl-L-methionine:catechol O-methyltransferase | s-adenosyl-l-methionine + adrenaline → H+ + s-adenosyl-l-homocysteine + metanephrine | cytosol | 2.1.1.6 | Comtd1 | -
S-Adenosyl-L-methionine:catechol O-methyltransferase | s-adenosyl-l-methionine + norepinephrine → H+ + s-adenosyl-l-homocysteine + l-normetanephrine | cytosol | 2.1.1.6 | Comt or Comtd1 | -
monoamine oxidase (L-Normetanephrine) | h2o + o2 + l-normetanephrine → ammonium + hydrogen peroxide + 3-methoxy-4-hydroxyphenylglycolaldehyde | cytosol | 1.4.3.4 | LOC100760815 or Maob | -
3-Methoxy-4-hydroxyphenylglycolaldehyde:NAD+ oxidoreductase | h2o + NAD+ + 3-methoxy-4-hydroxyphenylglycolaldehyde → 2 H+ + NADH + 3-methoxy-4-hydroxymandelate | cytosol | 1.2.1.5 | Aldh1a3 or Aldh3b2 or LOC100756470 or LOC100757371 or LOC100755596 | -
tyrosine 3-monooxygenase | o2 + l-tyrosine + tetrahydrobiopterin → 3,4-dihydroxy-l-phenylalanine; L-Dopa + tetrahydrobiopterin-4a-carbinolamine | cytosol | - | Th | -
3-Hydroxy-L-tyrosine carboxy-lyase | H+ + 3,4-dihydroxy-l-phenylalanine; L-Dopa → co2 + dopaminium(1+) | cytosol | 4.1.1.28 | Ddc | -
4-(2-Aminoethyl)-1,2-benzenediol:oxygen oxidoreductase(deaminating)(flavin-containing) | h2o + o2 + dopaminium(1+) → ammonium + hydrogen peroxide + 3,4-dihydroxyphenylacetaldehyde | cytosol | 1.4.3.21, 1.4.3.4, 1.4.9.2 | Aoc3 or LOC100771382 or Aoc2 or Maob or LOC100760815 | -
3,4-Dihydroxyphenylacetaldehyde:NAD+ oxidoreductase | h2o + NAD+ + 3,4-dihydroxyphenylacetaldehyde → 2 H+ + NADH + 3-4-dihydroxyphenylacetate | cytosol | - | Aldh1a3 or Aldh3b2 or LOC100756470 or LOC100757371 or LOC100755596 | -
3,4-Dihydroxyphenylacetate:amet O-methyltransferase | s-adenosyl-l-methionine + 3-4-dihydroxyphenylacetate → H+ + s-adenosyl-l-homocysteine + homovanillate | cytosol | 2.1.1.6 | Comt | -
3-Methoxy-4-hydroxyphenylacetaldehyde:NAD+ oxidoreductase | h2o + NAD+ + 3-methoxy-4-hydroxyphenylacetaldehyde ⇌ 2 H+ + NADH + homovanillate | cytosol | 1.2.1.5 | Aldh1a3 or Aldh3b2 or LOC100756470 or LOC100757371 or LOC100755596 | -
Dopamine:amet O-methyltransferase | s-adenosyl-l-methionine + dopaminium(1+) → H+ + s-adenosyl-l-homocysteine + 3-methoxytyramine | cytosol | 2.1.1.6 | Comt | -
3-Methoxytyramine:oxygen oxidoreductase (deaminating) | h2o + o2 + 3-methoxytyramine → ammonium + hydrogen peroxide + 3-methoxy-4-hydroxyphenylacetaldehyde | cytosol | 1.4.3.4 | LOC100760815 or Maob | -
RE3095 | hydrogen peroxide + dopaminium(1+) ⇌ 2 h2o + dopamine o-quinone | cytosol | - | Tpo or Prdx6 | -
Tyrosinase: Dopamine Oxidation | o2 + 2 dopaminium(1+) → 2 h2o + 2 dopamine o-quinone | cytosol | - | LOC100752294 | -
Dopamine 4-O-Glucuronidation | udp-d-glucuronate + dopaminium(1+) → H+ + udp c9h11n2o12p2 + dopamine-4-o-glucuronide | cytosol | - | (Chpf and Chsy1) or Chsy3 or Csgalnact2 or Csgalnact1 | -
Dopamine 3-O-Glucuronidation | udp-d-glucuronate + dopaminium(1+) → H+ + udp c9h11n2o12p2 + dopamine-3-o-glucuronide | cytosol | - | (Chsy1 and Chpf) or (Chsy3 and Chpf) or Csgalnact1 or Csgalnact2 | -
5, 6-Dihydroxyindole:Oxygen Oxidoreductase | o2 + 2 5,6-Dihydroxyindole → 2 h2o + 2 indole-5,6-quinone | cytosol | - | LOC100752294 | -
Tyrosine:dopa oxidase | o2 + 2 l-tyrosine → 2 3,4-dihydroxy-l-phenylalanine; L-Dopa | cytosol | 1.14.18.1 | LOC100752294 | -
tyrosine transaminase | 2-oxoglutarate + l-tyrosine ⇌ l-glutamate(1-) + 3-(4-hydroxyphenyl)pyruvate | cytosol | 2.6.1.1, 2.6.1.5, 2.6.1.57 | Got1 or Tat | -
4-Hydroxyphenylpyruvate:oxygen oxidoreductase | o2 + 3-(4-hydroxyphenyl)pyruvate → co2 + homogentisate c8h7o4 | cytosol | 1.13.11.27 | Hpd | -
Homogentisate:oxygen 1,2-oxidoreductase (decyclizing) | o2 + homogentisate c8h7o4 → H+ + 4 maleylacetoacetate c8h6o6 | cytosol | 1.13.11.5 | Hgd | -
Maleylacetoacetate Isomerase | 4 maleylacetoacetate c8h6o6 → 4 fumarylacetoacetate c8h6o6 | cytosol | 5.2.1.2 | Gstz1 | -
fumarylacetoacetase | h2o + 4 fumarylacetoacetate c8h6o6 → fumarate + H+ + acetoacetate | cytosol | 3.7.1.2 | Fah | -
tyrosine transaminase, mitochondrial | 2-oxoglutarate + l-tyrosine ⇌ l-glutamate(1-) + 3-(4-hydroxyphenyl)pyruvate | mitochondrion | - | Tat or Got2 | -
Iodide:hydrogen-peroxide oxidoreductase 2 | 3-iodo-l-tyrosine + iodine c → H+ + iodide + 3,5-diiodo-l-tyrosine | cytosol | 1.11.1.8 | Tpo | -
Iodide:hydrogen-peroxide oxidoreductase 3 | hydrogen peroxide + 3-iodo-l-tyrosine + 3,5-diiodo-l-tyrosine → 2 h2o + 2-aminoacrylate + triiodothyronine | cytosol | 1.11.1.8 | Tpo | -
Iodide:hydrogen-peroxide oxidoreductase 4 | hydrogen peroxide + 2 3,5-diiodo-l-tyrosine → 2 h2o + 2-aminoacrylate + l-thyroxine | cytosol | 1.11.1.8 | Tpo | -
thyroid peroxidase | 2 H+ + hydrogen peroxide + 2 iodide → 2 h2o + iodine c | cytosol | 1.11.1.8 | Tpo | -
Iodide:hydrogen-peroxide oxidoreductase | l-tyrosine + iodine c → H+ + iodide + 3-iodo-l-tyrosine | cytosol | 1.11.1.8 | Tpo | -

Genes: LOC100760081, LOC100767633, Adh5, LOC100759594, LOC100767061, Adh7, Comt, Aldh1a3, Aldh3b2, LOC100756470, LOC100757371, LOC100755596, Hpd, Ddc, LOC100760815, Maob, Aoc3, LOC100771382, Aoc2, Fah, Ggt5, Hgd, Tpo, Gstz1, LOC100763954, Pnmt, LOC100750644, Prdx6, Comtd1, Esd, Th, LOC100752294, Got1, Tat, Got2, Chpf, Chsy1, Chsy3, Csgalnact2, Csgalnact1

Subsystem: TYROSINE METABOLISM